1839807.4 (emmamglass/ProbioticsAndWomensHealth): Alanine, aspartate and glutamate metabolism
Organism: Rappaport israeli
16 reactions and 21 genes.
The model file names no subsystems; reactions are grouped by the subsystem or pathway that their identifiers have in BiGG, VMH, KEGG or MetaCyc, so a group may be only a fragment of its pathway.
The model names genes by KEGG entries, such as fcl:A4G17_03605. These are probably homologs, not this organism's own genes.

1. (S)-1-Pyrroline-5-Carboxylate:Nadp+ Oxidoreductase, EC 1.5.1.12
   2 H2O + NADP + 1-Pyrroline-5-carboxylate <-> NADPH + L-Glutamate + H+  (cytosol)
   Genes: fcl:A4G17_03605

2. 2-oxoglutarate-glutamate aminotransferase, EC 2.6.1.1
   L-Aspartate + 2-Oxoglutarate <-> Oxaloacetate + L-Glutamate  (cytosol)
   Genes: chj:NCTC10426_01479

3. Glucosamine--Fructose-6-Phosphate Aminotransferase (Isomerizing), EC 2.6.1.16
   L-Glutamine + D-fructose-6-phosphate <-> D-Glucosamine phosphate + L-Glutamate  (cytosol)
   Genes: chj:NCTC10426_01936 or lfu:HR49_19875

4. Glutamate-Ammonia Ligase, EC 6.3.1.2
   ATP + NH3 + L-Glutamate -> ADP + Phosphate + L-Glutamine + H+  (cytosol)
   Genes: chj:NCTC10426_00349

5. GLUN, EC 3.5.1.2, 3.5.1.38, 6.3.5.4
   H2O + L-Glutamine -> NH3 + L-Glutamate  (cytosol)
   Genes: chj:NCTC10426_02106 or chj:NCTC10426_02049 or haxi:HAALTHF_04080n

6. 1-Pyrroline-5-Carboxylate Dehydrogenase, EC 1.5.1.12
   2 H2O + NAD + 1-Pyrroline-5-carboxylate <-> NADH + L-Glutamate + H+  (cytosol)
   Genes: fcl:A4G17_03605

7. ALT, EC 2.6.1.2
   2-Oxoglutarate + L-Alanine <-> Pyruvate + L-Glutamate  (cytosol)
   Genes: chj:NCTC10426_00354 or lhk:LHK_02491

8. L-Glutamate:NAD+ oxidoreductase (deaminating), EC 1.4.1.2, 1.4.1.3, 1.4.1.4
   H2O + NAD + L-Glutamate <-> NADH + NH3 + 2-Oxoglutarate + H+  (cytosol)
   Genes: psya:AOT82_452 or prw:PsycPRwf_1098

9. 2-Oxoglutaramate amidohydrolase, EC 3.5.1.-, 3.5.1.111, 3.5.1.3
   2-Oxoglutaramate + H2O <-> NH3 + 2-Oxoglutarate  (cytosol)
   Genes: hgn:E6W36_08880

10. Glutamate Dehydrogenase 2, EC 1.4.1.3, 1.4.1.4
   H2O + NADP + L-Glutamate <-> NADPH + NH3 + 2-Oxoglutarate + H+  (cytosol)
   Genes: sacz:AOT14_29160 or nwe:SAMEA3174300_0379

11. 2-Oxosuccinamate amidohydrolase, EC 3.5.1.-, 3.5.1.3
   2-Oxosuccinamate + H2O <-> NH3 + Oxaloacetate  (cytosol)
   Genes: hgn:E6W36_08880

12. Succinate-Semialdehyde Dehydrogenase (Nad(P)+), EC 1.2.1.16, 1.2.1.79
   4-Oxobutanoate + H2O + NADP <-> NADPH + Succinate + 2 H+  (cytosol)
   Genes: nwe:SAMEA3174300_1400

13. Succinate-semialdehyde dehydrogenase, EC 1.2.1.16, 1.2.1.24
   H2O + NAD + 4-Oxobutanoate <-> NADH + Succinate + 2 H+  (cytosol)
   Genes: nwe:SAMEA3174300_1400

14. ASNN, EC 3.5.1.1, 3.5.1.38
   L-Asparagine + H2O -> NH3 + L-Aspartate  (cytosol)
   Genes: chj:NCTC10426_02234

15. ARGSS, EC 6.3.4.5
   ATP + L-Aspartate + Citrulline -> PPi + AMP + 2 H+ + L-Argininosuccinate  (cytosol)
   Genes: nzl:D0T92_09560 or vpd:VAPA_1c38960

16. 2-(Nomega-L-arginino)succinate arginine-lyase (fumarate-forming), EC 4.3.2.1
   L-Argininosuccinate <-> L-Arginine + Fumarate  (cytosol)
   Genes: chj:NCTC10426_01753 or sbf:JCM31447_02640